Path2Models BMID000000140694: Glycosaminoglycan degradation
Organism: Gemmatimonas aurantiaca (strain T-27 / DSM 14586 / JCM 11422 / NBRC 100505)
2 reactions and 1 gene.
The model assigns no subsystems; reactions are grouped by the KEGG pathway of their KEGG reaction, so a group may be only a fragment of its pathway. Arrows are two-way because the pipeline did not curate directions.

1. R07809_c, EC 3.2.1.52
   H2O + MNXM9280 <-> N-acetyl-D-galactosamine + MNXM9325  (intracellular)
   Genes: GAU_1082
   KEGG R07809

2. R07810_c, EC 3.2.1.52
   H2O + MNXM7904 <-> N-acetyl-D-galactosamine + MNXM9325  (intracellular)
   Genes: GAU_1082
   KEGG R07810